Transport, Outer Membrane Porin in Escherichia coli str. K-12 substr. MG1655 (part 2 of 2)
Subsystem of iML1515 with pDNA synthesis and sink reactions. (Gotsmy/FBA-Hyb), a genome-scale metabolic model of Escherichia coli str. K-12 substr. MG1655. It holds 276 reactions and 9 genes.
The model file names no subsystems; reactions are grouped by the subsystem or pathway that their identifiers have in BiGG, VMH, KEGG or MetaCyc, so a group may be only a fragment of its pathway.

reaction | equation | compartment | EC | gene rule | PMID
L-methionine transport via diffusion (extracellular to periplasm) | L-Methionine [extracellular space] <=> L-Methionine [periplasm] | several | - | phoE or ompF or ompN or ompC | -
Mannitol transport via diffusion (extracellular to periplasm) | D-Mannitol [extracellular space] <=> D-Mannitol [periplasm] | several | - | ompN or ompC or phoE or ompF | -
Glucose 6-phosphate transport via diffusion (extracellular to periplasm) | D-Glucose 6-phosphate [extracellular space] <=> D-Glucose 6-phosphate [periplasm] | several | - | phoE or ompF or ompN or ompC | -
Sodium transport via diffusion (extracellular to periplasm) | Sodium [extracellular space] <=> Sodium [periplasm] | several | - | phoE or ompF or ompN or ompC | -
Molybdate transport via diffusion (extracellular to periplasm) | Molybdate [extracellular space] <=> Molybdate [periplasm] | several | - | phoE or ompF or ompN or ompC | -
Nickel transport via diffusion (extracellular to periplasm) | Nickel [extracellular space] <=> Nickel [periplasm] | several | - | phoE or ompF or ompN or ompC | -
Nicotinic acid transport via diffusion (extracellular to periplasm) | Nicotinate [extracellular space] <=> Nicotinate [periplasm] | several | - | phoE or ompF or ompN or ompC | -
Ammonia transport via diffusion (extracellular to periplasm) | Ammonium [extracellular space] <=> Ammonium [periplasm] | several | - | ompN or ompC or phoE or ompF | -
Hydrogen peroxide transport via diffusion (external) | Hydrogen peroxide [extracellular space] <=> Hydrogen peroxide [periplasm] | several | - | phoE or ompF or ompN or ompC | -
Adenine transport via diffusion (extracellular to periplasm) | Adenine [extracellular space] <=> Adenine [periplasm] | several | - | phoE or ompF or ompN or ompC | -
Arsenite transport via diffusion (extracellular to periplasm) | Arsenite [extracellular space] <=> Arsenite [periplasm] | several | - | phoE or ompF or ompN or ompC | -
Agmatine transport via diffusion (extracellular to periplasm) | Agmatine [extracellular space] <=> Agmatine [periplasm] | several | - | phoE or ompF or ompN or ompC | -
L-alanine transport via diffusion (extracellular to periplasm) | L-Alanine [extracellular space] <=> L-Alanine [periplasm] | several | - | phoE or ompN or ompC or ompF | -
Beta-alanine transport via diffusion (extracellular to periplasm) | Beta-Alanine [extracellular space] <=> Beta-Alanine [periplasm] | several | - | phoE or ompF or ompN or ompC | -
D-Alanine transport via diffusion (extracellular to periplasm) | D-Alanine [extracellular space] <=> D-Alanine [periplasm] | several | - | phoE or ompF or ompN or ompC | -
2-O-alpha-mannosyl-D-glycerate transport via diffusion (extracellular to periplasm) | 2(alpha-D-Mannosyl)-D-glycerate [extracellular space] <=> 2(alpha-D-Mannosyl)-D-glycerate [periplasm] | several | - | phoE or ompF or ompN or ompC | -
AMP transport via diffusion (extracellular to periplasm) | AMP [extracellular space] <=> AMP [periplasm] | several | - | ompC or phoE or ompF or ompN | -
D-fructuronate transport via diffusion (extracellular) | D-Fructuronate [extracellular space] <=> D-Fructuronate [periplasm] | several | - | phoE or ompF or ompN or ompC | -
L-arabinose transport via diffusion (extracellular to periplasm) | L-Arabinose [extracellular space] <=> L-Arabinose [periplasm] | several | - | phoE or ompF or ompN or ompC | -
L-arginine transport via diffusion (extracellular to periplasm) | L-Arginine [extracellular space] <=> L-Arginine [periplasm] | several | - | phoE or ompF or ompN or ompC | -
L-ascorbate transport via diffusion (extracellular to periplasm) | L-Ascorbate [extracellular space] <=> L-Ascorbate [periplasm] | several | - | phoE or ompF or ompN or ompC | -
D-glycerate transport via diffusion (extracellular to periplasm) | (R)-Glycerate [extracellular space] <=> (R)-Glycerate [periplasm] | several | - | phoE or ompF or ompN or ompC | -
Butyrate transport via diffusion (extracellular to periplasm) | Butyrate (n-C4:0) [extracellular space] <=> Butyrate (n-C4:0) [periplasm] | several | - | phoE or ompF or ompN or ompC | -
Choline transport via diffusion (extracellular to periplasm) | Choline [extracellular space] <=> Choline [periplasm] | several | - | phoE or ompF or ompN or ompC | -
S-methyl-L-methionine transport via diffusion (extracellular to periplasm) | S-Methyl-L-methionine [extracellular space] <=> S-Methyl-L-methionine [periplasm] | several | - | phoE or ompF or ompN or ompC | -
Iron (III) transport via diffusion (extracellular to periplasm) | Iron (Fe3+) [extracellular space] <=> Iron (Fe3+) [periplasm] | several | - | phoE or ompF or ompN or ompC | -
Magnesium (Mg+2) transport via diffusion (extracellular to periplasm) | Magnesium [extracellular space] <=> Magnesium [periplasm] | several | - | phoE or ompF or ompN or ompC | -
Zinc (Zn+2) transport via diffusion (extracellular to periplasm) | Zinc [extracellular space] <=> Zinc [periplasm] | several | - | phoE or ompF or ompN or ompC | -
Cadmium (Cd+2) transport via diffusion (extracellular to periplasm) | Cadmium [extracellular space] <=> Cadmium [periplasm] | several | - | phoE or ompF or ompN or ompC | -
CO2 transport via diffusion (extracellular to periplasm) | CO2 [extracellular space] <=> CO2 [periplasm] | several | - | phoE or ompF or ompN or ompC | -
L-carnitine transport via diffusion (extracellular to periplasm) | L-Carnitine [extracellular space] <=> L-Carnitine [periplasm] | several | - | phoE or ompF or ompN or ompC | -
Cobalt (Co+2) transport via diffusion (extracellular to periplasm) | Co2+ [extracellular space] <=> Co2+ [periplasm] | several | - | phoE or ompF or ompN or ompC | -
Deoxyinosine transport via diffusion (extracellular to periplasm) | Deoxyinosine [extracellular space] <=> Deoxyinosine [periplasm] | several | - | phoE or ompF or ompN or ompC | -
DIMP transport via diffusion (extracellular to periplasm) | DIMP C10H12N4O7P [extracellular space] <=> DIMP C10H12N4O7P [periplasm] | several | - | phoE or ompF or ompN or ompC | -
Dimethyl sulfide transport via diffusion (extracellular to periplasm) | Dimethyl sulfide [extracellular space] <=> Dimethyl sulfide [periplasm] | several | - | phoE or ompF or ompN or ompC | -
Cytosine transport via diffusion (extracellular to periplasm) | Cytosine [extracellular space] <=> Cytosine [periplasm] | several | - | phoE or ompF or ompN or ompC | -
Cyanate transport via diffusion (extracellular to periplasm) | Cyanate [extracellular space] <=> Cyanate [periplasm] | several | - | ompC or phoE or ompF or ompN | -
Mercury (Hg+2) transport via diffusion (extracellular to periplasm) | Mercury charged 2 [extracellular space] <=> Mercury charged 2 [periplasm] | several | - | phoE or ompF or ompN or ompC | -
Xanthosine transport via diffusion (extracellular to periplasm) | Xanthosine [extracellular space] <=> Xanthosine [periplasm] | several | - | phoE or ompF or ompN or ompC | -
L-cysteine transport via diffusion (extracellular to periplasm) | L-Cysteine [extracellular space] <=> L-Cysteine [periplasm] | several | - | phoE or ompF or ompN or ompC | -
Cytidine transport via diffusion (extracellular to periplasm) | Cytidine [extracellular space] <=> Cytidine [periplasm] | several | - | phoE or ompF or ompN or ompC | -
LalaDgluMdapDala (pentapeptide) transport via diffusion (extracellular to periplasm) | L-alanine-D-glutamate-meso-2,6-diaminoheptanedioate-D-alanine [extracellular space] <=> L-alanine-D-glutamate-meso-2,6-diaminoheptanedioate-D-alanine [periplasm] | several | - | phoE or ompF or ompN or ompC | -
Dihydroxyacetone transport via diffusion (extracellular to periplasm) | Dihydroxyacetone [extracellular space] <=> Dihydroxyacetone [periplasm] | several | - | phoE or ompF or ompN or ompC | -
Ethanol transport via diffusion (extracellular to periplasm) | Ethanol [extracellular space] <=> Ethanol [periplasm] | several | - | phoE or ompF or ompN or ompC | -
Decanoate transport via diffusion (extracellular to periplasm) | Decanoate (n-C10:0) [extracellular space] <=> Decanoate (n-C10:0) [periplasm] | several | - | phoE or ompF or ompN or ompC | -
Acetoacetate transport via diffusion (extracellular to periplasm) | Acetoacetate [extracellular space] <=> Acetoacetate [periplasm] | several | - | phoE or ompF or ompN or ompC | -
Deoxyguanosine transport via diffusion (extracellular to periplasm) | Deoxyguanosine [extracellular space] <=> Deoxyguanosine [periplasm] | several | - | phoE or ompF or ompN or ompC | -
H2s transport via diffusion (extracellular to periplasm) | Hydrogen sulfide [extracellular space] <=> Hydrogen sulfide [periplasm] | several | - | ompN or ompC or phoE or ompF | -
Tyramine transport via diffusion (extracellular to periplasm) | Tyramine [extracellular space] <=> Tyramine [periplasm] | several | - | phoE or ompF or ompN or ompC | -
CMP transport via diffusion (extracellular to periplasm) | CMP [extracellular space] <=> CMP [periplasm] | several | - | phoE or ompF or ompN or ompC | -
DUMP transport via diffusion (extracellular to periplasm) | DUMP [extracellular space] <=> DUMP [periplasm] | several | - | phoE or ompF or ompN or ompC | -
XMP transport via diffusion (extracellular to periplasm) | Xanthosine 5'-phosphate [extracellular space] <=> Xanthosine 5'-phosphate [periplasm] | several | - | phoE or ompF or ompN or ompC | -
LalaDgluMdap (tripeptide) transport via diffusion (extracellular to periplasm) | L-alanine-D-glutamate-meso-2,6-diaminoheptanedioate [extracellular space] <=> L-alanine-D-glutamate-meso-2,6-diaminoheptanedioate [periplasm] | several | - | phoE or ompF or ompN or ompC | -
GlcNAc-anhMurNAc transport via diffusion (extracellular to periplasm) | N-Acetyl-D-glucosamine(anhydrous)N-Acetylmuramic acid [extracellular space] <=> N-Acetyl-D-glucosamine(anhydrous)N-Acetylmuramic acid [periplasm] | several | - | phoE or ompF or ompN or ompC | -
Formaldehyde transport via diffusion (extracellular to periplasm) | Formaldehyde [extracellular space] <=> Formaldehyde [periplasm] | several | - | phoE or ompF or ompN or ompC | -
Copper (Cu+2) transport via diffusion (extracellular to periplasm) | Copper [extracellular space] <=> Copper [periplasm] | several | - | ompN or ompC or phoE or ompF | -
Chloride (Cl-1) transport via diffusion (extracellular to periplasm) | Chloride [extracellular space] <=> Chloride [periplasm] | several | - | phoE or ompF or ompN or ompC | -
D-cysteine transport via diffusion (extracellular to periplasm) | D-Cysteine [extracellular space] <=> D-Cysteine [periplasm] | several | - | phoE or ompF or ompN or ompC | -
GMP transport via diffusion (extracellular to periplasm) | GMP [extracellular space] <=> GMP [periplasm] | several | - | ompC or phoE or ompF or ompN | -
IMP transport via diffusion (extracellular to periplasm) | IMP [extracellular space] <=> IMP [periplasm] | several | - | phoE or ompF or ompN or ompC | -
Glycero-3-phospho-1-inositol transport via diffusion (extracellular to periplasm) | Sn-Glycero-3-phospho-1-inositol [extracellular space] <=> Sn-Glycero-3-phospho-1-inositol [periplasm] | several | - | phoE or ompF or ompN or ompC | -
Glycerophoglycerol transport via diffusion (extracellular to periplasm) | Glycerophosphoglycerol [extracellular space] <=> Glycerophosphoglycerol [periplasm] | several | - | phoE or ompF or ompN or ompC | -
Glycero-3-phosphoethanolamine transport via diffusion (extracellular to periplasm) | Sn-Glycero-3-phosphoethanolamine [extracellular space] <=> Sn-Glycero-3-phosphoethanolamine [periplasm] | several | - | ompF or ompN or ompC or phoE | -
Glycero-3-phosphocholine transport via diffusion (extracellular to periplasm) | Sn-Glycero-3-phosphocholine [extracellular space] <=> Sn-Glycero-3-phosphocholine [periplasm] | several | - | phoE or ompF or ompN or ompC | -
UMP transport via diffusion (extracellular to periplasm) | UMP [extracellular space] <=> UMP [periplasm] | several | - | ompF or ompN or ompC or phoE | -
D-glucose 1-phosphate transport via diffusion | D-Glucose 1-phosphate [extracellular space] <=> D-Glucose 1-phosphate [periplasm] | several | - | phoE or ompF or ompN or ompC | -
Shikimate transport via diffusion (extracellular to periplasm) | Shikimate [extracellular space] <=> Shikimate [periplasm] | several | - | phoE or ompF or ompN or ompC | -
Manganese (Mn+2) transport via diffusion (extracellular to periplasm) | Manganese [extracellular space] <=> Manganese [periplasm] | several | - | phoE or ompF or ompN or ompC | -
D-galactose 1-phosphate transport via diffusion (extracellular to periplasm) | Alpha-D-Galactose 1-phosphate [extracellular space] <=> Alpha-D-Galactose 1-phosphate [periplasm] | several | - | phoE or ompF or ompN or ompC | -
Superoxide anion transport via diffusion (extracellular to periplasm) | Superoxide anion [extracellular space] <=> Superoxide anion [periplasm] | several | - | ompN or ompC or phoE or ompF | -
L-homoserine transport via diffusion (extracellular to periplasm) | L-Homoserine [extracellular space] <=> L-Homoserine [periplasm] | several | - | phoE or ompF or ompN or ompC | -
SO2 transport via diffusion (extracellular to periplasm) | Sulfur dioxide [extracellular space] <=> Sulfur dioxide [periplasm] | several | - | phoE or ompF or ompN or ompC | -
DAMP transport via diffusion (extracellular to periplasm) | DAMP [extracellular space] <=> DAMP [periplasm] | several | - | phoE or ompF or ompN or ompC | -
DCMP transport via diffusion (extracellular to periplasm) | DCMP [extracellular space] <=> DCMP [periplasm] | several | - | phoE or ompF or ompN or ompC | -
DGMP transport via diffusion (extracellular to periplasm) | DGMP [extracellular space] <=> DGMP [periplasm] | several | - | phoE or ompF or ompN or ompC | -
DTMP transport via diffusion (extracellular to periplasm) | DTMP [extracellular space] <=> DTMP [periplasm] | several | - | phoE or ompF or ompN or ompC | -
O-Acetyl-L-serine transport via diffusion (extracellular to periplasm) | O-Acetyl-L-serine [extracellular space] <=> O-Acetyl-L-serine [periplasm] | several | - | ompN or ompC or phoE or ompF | -
D-alanyl-D-alanine (DalaDala) transport via diffusion (extracellular to periplasm) | D-Alanyl-D-alanine [extracellular space] <=> D-Alanyl-D-alanine [periplasm] | several | - | phoE or ompF or ompN or ompC | -
Malate transport via diffusion (extracellular to periplasm) | L-Malate [extracellular space] <=> L-Malate [periplasm] | several | - | phoE or ompF or ompN or ompC | -
Nitrate transport via diffusion (extracellular to periplasm) | Nitrate [extracellular space] <=> Nitrate [periplasm] | several | - | ompN or phoE or ompF or ompC | -
Ribose transport via diffusion (extracellular to periplasm) | D-Ribose [extracellular space] <=> D-Ribose [periplasm] | several | - | phoE or ompF or ompN or ompC | -
Thiamine transport via diffusion (extracellular to periplasm) | Thiamin [extracellular space] <=> Thiamin [periplasm] | several | - | phoE or ompF or ompN or ompC | -
L-xylulose transport via diffusion (extracellular to periplasm) | L-Xylulose [extracellular space] <=> L-Xylulose [periplasm] | several | - | phoE or ompF or ompN or ompC | -
Allose transport via diffusion (extracellular to periplasm) | D-Allose [extracellular space] <=> D-Allose [periplasm] | several | - | ompF or phoE or ompN or ompC | -
Dihydroxyphenylacetaldehyde transport via diffusion (extracellular to periplasm) | 3,4-Dihydroxyphenylacetaldehyde [extracellular space] <=> 3,4-Dihydroxyphenylacetaldehyde [periplasm] | several | - | phoE or ompF or ompN or ompC | -
L-proline transport via diffusion (extracellular to periplasm) | L-Proline [extracellular space] <=> L-Proline [periplasm] | several | - | ompN or ompC or phoE or ompF | -
2,3-diaminopropionate transport via diffusion | 2,3-diaminopropionate [extracellular space] <=> 2,3-diaminopropionate [periplasm] | several | - | phoE or ompF or ompN or ompC | -
Guanosine transport via diffusion (extracellular to periplasm) | Guanosine [extracellular space] <=> Guanosine [periplasm] | several | - | phoE or ompF or ompN or ompC | -
D-sorbitol transport via diffusion (extracellular to periplasm) | D-Sorbitol [extracellular space] <=> D-Sorbitol [periplasm] | several | - | phoE or ompF or ompN or ompC | -
Formate transport via diffusion (extracellular to periplasm) | Formate [extracellular space] <=> Formate [periplasm] | several | - | phoE or ompF or ompN or ompC | -
Alpha-ketoglutarate transport via diffusion (extracellular to periplasm) | 2-Oxoglutarate [extracellular space] <=> 2-Oxoglutarate [periplasm] | several | - | phoE or ompF or ompN or ompC | -
Allantoin transport via diffusion (extracellular to periplasm) | Allantoin [extracellular space] <=> Allantoin [periplasm] | several | - | phoE or ompF or ompN or ompC | -
L-asparagine transport via diffusion (extracellular to periplasm) | L-Asparagine [extracellular space] <=> L-Asparagine [periplasm] | several | - | phoE or ompF or ompN or ompC | -
Propanal transport via diffusion (extracellular to periplasm) | Propanal [extracellular space] <=> Propanal [periplasm] | several | - | phoE or ompF or ompN or ompC | -
Calcium (Ca+2) transport via diffusion (extracellular to periplasm) | Calcium [extracellular space] <=> Calcium [periplasm] | several | 3.6.3.8 | phoE or ompF or ompN or ompC | -
Copper (Cu+1) transport via diffusion (extracellular to periplasm) | Cu+ [extracellular space] <=> Cu+ [periplasm] | several | - | phoE or ompF or ompN or ompC | -
(R)-Propane-1,2-diol transport via diffusion (extracellular to periplasm) | (R)-Propane-1,2-diol [extracellular space] <=> (R)-Propane-1,2-diol [periplasm] | several | - | phoE or ompF or ompN or ompC | -
L-Prolinylglycine transport via diffusion (extracellular to periplasm) | L-Prolinylglycine [extracellular space] <=> L-Prolinylglycine [periplasm] | several | - | phoE or ompF or ompN or ompC | -
Fructose 6-phosphate transport via diffusion (extracellular to periplasm) | D-Fructose 6-phosphate [extracellular space] <=> D-Fructose 6-phosphate [periplasm] | several | - | phoE or ompF or ompN or ompC | -
D-glucosamine 6-phosphate transport via diffusion (extracellular to periplasm) | D-Glucosamine 6-phosphate [extracellular space] <=> D-Glucosamine 6-phosphate [periplasm] | several | - | phoE or ompF or ompN or ompC | -
L-Cysteinylglycine transport via diffusion (extracellular to periplasm) | Cys Gly [extracellular space] <=> Cys Gly [periplasm] | several | - | phoE or ompF or ompN or ompC | -
Glutathione (ox) transport via diffusion (extracellular to periplasm) | Oxidized glutathione [extracellular space] <=> Oxidized glutathione [periplasm] | several | - | phoE or ompF or ompN or ompC | -
Glutathione transport via diffusion (extracellular to periplasm) | Reduced glutathione [extracellular space] <=> Reduced glutathione [periplasm] | several | - | phoE or ompF or ompN or ompC | -
L-galactonate transport via diffusion (extracellular to periplasm) | L-Galactonate [extracellular space] <=> L-Galactonate [periplasm] | several | - | ompC or ompN or ompF or phoE | -
D-Malate transport via diffusion (extracellular to periplasm) | D-Malate [extracellular space] <=> D-Malate [periplasm] | several | - | ompN or ompC or phoE or ompF | -
Orotate transport via diffusion (extracellular to periplasm) | Orotate [extracellular space] <=> Orotate [periplasm] | several | - | ompN or ompF or ompC or phoE | -
5-Dehydro-D-gluconate transport via diffusion (extracellular to periplasm) | 5-Dehydro-D-gluconate [extracellular space] <=> 5-Dehydro-D-gluconate [periplasm] | several | - | ompN or phoE or ompF or ompC | -
Tungstate transport via diffusion (extracellular to periplasm) | Tungstate [extracellular space] <=> Tungstate [periplasm] | several | - | ompF or ompC or ompN or phoE | -
5-Methylthio-D-ribose transport via proton diffusion (extracellular to periplasm) | 5-Methylthio-D-ribose [extracellular space] <=> 5-Methylthio-D-ribose [periplasm] | several | - | ompN or ompF or ompC or phoE | -
Propionate transport via diffusion | Propionate (n-C3:0) [extracellular space] <=> Propionate (n-C3:0) [periplasm] | several | - | phoE or ompN or ompF or ompC | -
Psicoselysine transporter via diffusion (extracellular) | Psicoselysine [extracellular space] <=> Psicoselysine [periplasm] | several | - | ompF or ompC or ompN or phoE | -
Thymine transport via diffusion (extracellular to periplasm) | Thymine [extracellular space] <=> Thymine [periplasm] | several | - | phoE or ompN or ompC or ompF | -
L-alanyl-D-glutamate transport via diffusion (extracellular to periplasm) | L-alanine-D-glutamate [extracellular space] <=> L-alanine-D-glutamate [periplasm] | several | - | ompC or ompN or phoE or ompF | -
3-hydroxypropionate transport via diffusion (extracellular to periplasm) | 3-Hydroxypropanoate [extracellular space] <=> 3-Hydroxypropanoate [periplasm] | several | - | ompN or ompF or ompC or phoE | -
Minocycline transport via diffusion (extracellular to periplasm) | Minocycline [extracellular space] <=> Minocycline [periplasm] | several | - | ompN or phoE or ompF or ompC | -
Doxorubicin transport via diffusion (extracellular to periplasm) | Doxorubicin [extracellular space] <=> Doxorubicin [periplasm] | several | - | ompF or ompC or ompN or phoE | -
Selenate transport via diffusion (extracellular to periplasm) | Selenate [extracellular space] <=> Selenate [periplasm] | several | - | ompN or ompF or ompC or phoE | -
Methanol transport via diffusion (extracellular to periplasm) | Methanol [extracellular space] <=> Methanol [periplasm] | several | - | ompF or ompN or ompC or phoE | -
Tetracycline transport via diffusion (extracellular to periplasm) | Tetracycline [extracellular space] <=> Tetracycline [periplasm] | several | - | ompF or phoE or ompN or ompC | -
Chloramphenicol transport via diffusion (extracellular to periplasm) | Chloramphenicol [extracellular space] <=> Chloramphenicol [periplasm] | several | - | ompC or ompF or ompN or phoE | -
L-alanyl-L-glutamate transport via diffusion (extracellular to periplasm) | L-alanine-L-glutamate [extracellular space] <=> L-alanine-L-glutamate [periplasm] | several | - | ompN or phoE or ompF or ompC | -
Selenite transport via diffusion (extracellular to periplasm) | Selenite [extracellular space] <=> Selenite [periplasm] | several | - | ompN or ompF or ompC or phoE | -
D-tartrate transport via diffusion (extracellular to periplasm) | D-tartrate [extracellular space] <=> D-tartrate [periplasm] | several | - | ompN or ompC or phoE or ompF | -
Biotin transport via diffusion (extracellular to periplasm) | Biotin [extracellular space] <=> Biotin [periplasm] | several | - | ompC or ompN or phoE or ompF | -
Arbutin transport via diffusion (extracellular to periplasm) | Arbutin [extracellular space] => Arbutin [periplasm] | several | - | ompC or ompF or ompN or phoE | -
Pyridoxal transport via diffusion (extracellular) | Pyridoxal [extracellular space] <=> Pyridoxal [periplasm] | several | - | ompC or ompF or ompN or phoE | -
Pyridoxine transport via diffusion (extracellular) | Pyridoxine [extracellular space] <=> Pyridoxine [periplasm] | several | - | ompC or ompF or ompN or phoE | -
D-xylonate transport via diffusion (extracellular) | D-Xylonate [extracellular space] <=> D-Xylonate [periplasm] | several | - | ompN or ompF or ompC | -
Pyridoxamine transport via diffusion (extracellular) | Pyridoxamine [extracellular space] <=> Pyridoxamine [periplasm] | several | - | ompC or ompF or ompN or phoE | -
Pseudouridine transport via diffusion (extracellular to periplasm) | Pseudouridine [extracellular space] <=> Pseudouridine [periplasm] | several | - | ompF or ompN or ompC or phoE | -
Chitobiose transport via diffusion (extracellular to periplasm) | N,N'-diacetylchitobiose [extracellular space] <=> N,N'-diacetylchitobiose [periplasm] | several | - | ompC or ompF or ompN or phoE or chiP | -
D-carnitine transport via diffusion (extracellular to periplasm) | D-Carnitine [extracellular space] <=> D-Carnitine [periplasm] | several | - | ompN or ompC or phoE or ompF | -
Cellobiose transport transport via diffusion extracellular to periplasm | Cellobiose [extracellular space] <=> Cellobiose [periplasm] | several | - | phoE or ompN or ompF or ompC | -
Uric acid transport | Urate [extracellular space] <=> Urate [periplasm] | several | - | ompC or phoE or ompF or ompN | -
Fluoride transport via diffusion | Fluoride [periplasm] <=> Fluoride [extracellular space] | several | - | phoE or ompF or ompC or ompN | -
L cystine transport via diffusion extracellular to periplasm | L Cystine [extracellular space] <=> L Cystine [periplasm] | several | - | ompF or phoE or ompN or ompC | -
Fusidic acid transport via diffusion (extracellular to periplasm) | Fusidic acid [extracellular space] <=> Fusidic acid [periplasm] | several | - | ompC or ompF or ompN or phoE | -
Quinate transport via diffusion (extracellular to periplasm) | Quinate [extracellular space] <=> Quinate [periplasm] | several | - | ompC or ompN or phoE or ompF | -